JB_bin_12_pep (JianfengLiu1/Biohydrogen_GEMs_iMeta): Cell Envelope Biosynthesis
Organism: an organism or community that the file does not name
17 reactions and 11 genes.
The model file names no subsystems; reactions are grouped by the subsystem or pathway that their identifiers have in BiGG, VMH, KEGG or MetaCyc, so a group may be only a fragment of its pathway.

1. D-alanine-D-alanine ligase (reversible) (ALAALAr), EC 6.3.2.4
   2 D-Alanine + ATP <-> ADP + D-Alanyl-D-alanine + H+ + Phosphate  (cytosol)
   Genes: JB_bin_12_GM000623

2. UDP-N-acetylmuramoyl-L-alanyl-D-glutamyl-meso-2,6-diaminopimeloyl-D-alanyl-D-alanine synthetase (UGMDDS), EC 6.3.2.10
   D-Alanyl-D-alanine + ATP + UDP-N-acetylmuramoyl-L-alanyl-D-gamma-glutamyl-meso-2,6-diaminopimelate -> ADP + H+ + Phosphate + UDP-N-acetylmuramoyl-L-alanyl-D-glutamyl-meso-2,6-diaminopimeloyl-D-alanyl-D-alanine  (cytosol)
   Genes: JB_bin_12_GM000080

3. Phospho-N-acetylmuramoyl-pentapeptide-transferase (meso-2,6-diaminopimelate) (PAPPT3), EC 2.7.8.13
   Undecaprenyl phosphate + UDP-N-acetylmuramoyl-L-alanyl-D-glutamyl-meso-2,6-diaminopimeloyl-D-alanyl-D-alanine -> Undecaprenyl-diphospho-N-acetylmuramoyl-L-alanyl-D-glutamyl-meso-2,6-diaminopimeloyl-D-alanyl-D-alanine + UMP  (cytosol)
   Genes: JB_bin_12_GM001032

4. UDP-N-acetylglucosamine-N-acetylmuramyl-(pentapeptide)pyrophosphoryl-undecaprenol N-acetylglucosamine transferase (UAGPT3), EC 2.4.1.227
   UDP-N-acetyl-D-glucosamine + Undecaprenyl-diphospho-N-acetylmuramoyl-L-alanyl-D-glutamyl-meso-2,6-diaminopimeloyl-D-alanyl-D-alanine -> H+ + Undecaprenyl-diphospho-N-acetylmuramoyl-(N-acetylglucosamine)-L-ala-D-glu-meso-2,6-diaminopimeloyl-D-ala-D-ala + UDP  (cytosol)
   Genes: JB_bin_12_GM000633

5. Glucosamine-1-phosphate N-acetyltransferase (G1PACT), EC 2.3.1.157, 2.3.1.4
   Acetyl-CoA + D-Glucosamine 1-phosphate -> N-Acetyl-D-glucosamine 1-phosphate + CoA + H+  (cytosol)
   Genes: JB_bin_12_GM000126

6. UDP-N-acetylglucosamine diphosphorylase (UAGDP), EC 2.7.7.23
   N-Acetyl-D-glucosamine 1-phosphate + H+ + UTP -> Diphosphate + UDP-N-acetyl-D-glucosamine  (cytosol)
   Genes: JB_bin_12_GM000126

7. UDP-N-acetylglucosamine 1-carboxyvinyltransferase (UAGCVT), EC 2.5.1.7
   Phosphoenolpyruvate + UDP-N-acetyl-D-glucosamine -> Phosphate + UDP-N-acetyl-3-O-(1-carboxyvinyl)-D-glucosamine  (cytosol)
   Genes: JB_bin_12_GM000533

8. UDP-N-acetylenolpyruvoylglucosamine reductase (UAPGR), EC 1.3.1.98
   H+ + NADPH + UDP-N-acetyl-3-O-(1-carboxyvinyl)-D-glucosamine -> NADP+ + UDP-N-acetylmuramate  (cytosol)

9. UDP-N-acetylmuramoyl-L-alanine synthetase (UAMAS), EC 6.3.2.8
   UDP-N-acetylmuramate + L-Alanine + ATP -> ADP + H+ + Phosphate + UDP-N-acetylmuramoyl-L-alanine  (cytosol)

10. UDP-N-acetylmuramoyl-L-alanyl-D-glutamate synthetase (UAMAGS), EC 6.3.2.9
   UDP-N-acetylmuramoyl-L-alanine + ATP + D-Glutamate -> ADP + H+ + Phosphate + UDP-N-acetylmuramoyl-L-alanyl-D-glutamate  (cytosol)

11. UDP-N-acetylmuramoyl-L-alanyl-D-glutamyl-meso-2,6-diaminopimelate synthetase (UAAGDS), EC 6.3.2.13
   UDP-N-acetylmuramoyl-L-alanyl-D-glutamate + Meso-2,6-Diaminoheptanedioate + ATP -> UDP-N-acetylmuramoyl-L-alanyl-D-gamma-glutamyl-meso-2,6-diaminopimelate + ADP + H+ + Phosphate  (cytosol)

12. UTP-glucose-1-phosphate uridylyltransferase (irreversible) (GALUi), EC 2.7.7.64, 2.7.7.9
   D-Glucose 1-phosphate + H+ + UTP -> Diphosphate + UDPglucose  (cytosol)
   Genes: JB_bin_12_GM000939

13. Glutamine-fructose-6-phosphate transaminase (GF6PTA), EC 2.6.1.16
   D-Fructose 6-phosphate + L-Glutamine -> D-Glucosamine 6-phosphate + L-Glutamate  (cytosol)
   Genes: JB_bin_12_GM000378

14. Phosphoglucosamine mutase (PGAMT), EC 5.4.2.10
   D-Glucosamine 1-phosphate <-> D-Glucosamine 6-phosphate  (cytosol)
   Genes: JB_bin_12_GM000731

15. Glutamate racemase (GLUR), EC 5.1.1.3
   D-Glutamate <-> L-Glutamate  (cytosol)
   Genes: JB_bin_12_GM000217

16. Undecaprenyl-diphosphatase (UDCPDP)
   H2O + Undecaprenyl diphosphate -> H+ + Phosphate + Undecaprenyl phosphate  (cytosol)
   Genes: JB_bin_12_GM001055

17. Undecaprenyl phosphate transport (external to cytoplasm) (UDCPPtexi)
   Undecaprenyl phosphate [extracellular space] -> Undecaprenyl phosphate [cytosol]

Genes: JB_bin_12_GM000623, JB_bin_12_GM000126, JB_bin_12_GM000939, JB_bin_12_GM000378, JB_bin_12_GM000217, JB_bin_12_GM001032, JB_bin_12_GM000731, JB_bin_12_GM000533, JB_bin_12_GM000633, JB_bin_12_GM001055, JB_bin_12_GM000080